One subsystem of Path2Models BMID000000141785, a genome-scale metabolic model of Arthrobacter sp. (strain FB24): 29 reactions and 53 genes.
The model assigns no subsystems; reactions are grouped by the KEGG pathway of their KEGG reaction, so a group may be only a fragment of its pathway. Arrows are two-way because the pipeline did not curate directions.

1. L-serine hydro-lyase [adding 1-C-(indol-3-yl)glycerol 3-phosphate; L-tryptophan and glyceraldehyde-3-phosphate-forming], EC 4.2.1.20
   H2O + D-glyceraldehyde 3-phosphate + L-tryptophan zwitterion <=> L-serine + (1S,2R)-1-C-(indol-3-yl)glycerol 3-phosphate(2-)  (intracellular)
   Genes: Arth_1688 or Arth_1689 or MetaCyc_GHIF_1730_MONOMER or MetaCyc_GHIF_1731_MONOMER
   KEGG R02722

2. (1S,2R)-1-C-(indol-3-yl)glycerol 3-phosphate D-glyceraldehyde-3-phosphate-lyase, EC 4.1.2.8, 4.2.1.20
   indole + D-glyceraldehyde 3-phosphate <=> (1S,2R)-1-C-(indol-3-yl)glycerol 3-phosphate(2-)  (intracellular)
   Genes: Arth_1689 or MetaCyc_GHIF_1730_MONOMER or MetaCyc_GHIF_1731_MONOMER
   KEGG R02340

3. 1-(2-Carboxyphenylamino)-1-deoxy-D-ribulose-5-phosphate carboxy-lyase(cyclizing), EC 4.1.1.48
   H(+) + 1-(2-carboxylatophenylamino)-1-deoxy-D-ribulose 5-phosphate(3-) <=> CO(2) + H2O + (1S,2R)-1-C-(indol-3-yl)glycerol 3-phosphate(2-)  (intracellular)
   Genes: Arth_1687 or MetaCyc_GHIF_1729_MONOMER
   KEGG R03508

4. prephenate hydro-lyase (decarboxylating; phenylpyruvate-forming), EC 1.3.1.12, 4.2.1.51, 4.2.1.91
   H(+) + prephenate <=> CO(2) + H2O + keto-phenylpyruvate  (intracellular)
   Genes: Arth_0138 or Arth_3518 or MetaCyc_GHIF_142_MONOMER or MetaCyc_GHIF_3592_MONOMER
   KEGG R01373

5. L-arogenate hydro-lyase (decarboxylating; L-phenylalanine-forming), EC 4.2.1.51, 4.2.1.91
   H(+) + L-arogenate(1-) <=> CO(2) + H2O + L-phenylalanine  (intracellular)
   Genes: Arth_0138 or Arth_3518
   KEGG R00691

6. Prephenate:NAD+ oxidoreductase(decarboxylating), EC 1.3.1.12, 1.3.1.43, 1.3.1.52
   prephenate + NAD(+) <=> NADH(2-) + CO(2) + 3-(4-hydroxyphenyl)pyruvate  (intracellular)
   Genes: Arth_1535 or MetaCyc_GHIF_1570_MONOMER
   KEGG R01728

7. L-tyrosine:2-oxoglutarate aminotransferase, EC 2.6.1.1, 2.6.1.5, 2.6.1.57, 2.6.1.9
   2-oxoglutarate + L-tyrosine zwitterion <=> 3-(4-hydroxyphenyl)pyruvate + L-glutamate  (intracellular)
   Genes: Arth_1423 or Arth_3157 or Arth_0971 or Arth_1470 or Arth_4029
   KEGG R00734

8. Prephenate:NADP+ oxidoreductase(decarboxylating), EC 1.3.1.13, 1.3.1.43
   CO(2) + 3-(4-hydroxyphenyl)pyruvate + NADPH <=> NADP(+) + prephenate  (intracellular)
   Genes: Arth_1535
   KEGG R01730

9. Shikimate:NADP+ 3-oxidoreductase, EC 1.1.1.25, 1.1.1.282
   H(+) + NADPH + 3-Dehydroshikimate <=> NADP(+) + shikimate  (intracellular)
   Genes: Arth_2275 or Arth_2889 or Arth_3498 or Arth_4080 or MetaCyc_GHIF_4162_MONOMER or MetaCyc_GHIF_2321_MONOMER or MetaCyc_GHIF_2956_MONOMER or MetaCyc_GHIF_3572_MONOMER
   KEGG R02413

10. ATP:shikimate 3-phosphotransferase, EC 2.7.1.71
   H(+) + 3-phosphoshikimate + ADP <=> ATP + shikimate  (intracellular)
   Genes: Arth_2273 or MetaCyc_GHIF_2319_MONOMER
   KEGG R02412

11. Shikimate:pyrroloquinoline-quinone 3-oxidoreductase, EC 1.1.5.8, 1.1.99.25
   3-Dehydroshikimate + pyrroloquinoline quinol(3-) <=> pyrroloquinoline quinone + shikimate  (intracellular)
   Genes: Arth_2275 or Arth_2889 or Arth_3498 or Arth_4080
   KEGG R02415

12. shikimate:NAD+ 3-oxidoreductase, EC 1.1.1.-, 1.1.1.25, 1.1.1.282
   H(+) + NADH(2-) + 3-Dehydroshikimate <=> shikimate + NAD(+)  (intracellular)
   Genes: Arth_2275 or Arth_2889 or Arth_3498 or Arth_4080
   KEGG R06847

13. L-phenylalanine:NAD+ oxidoreductase (deaminating), EC 1.4.1.20, 1.4.1.9
   H2O + NAD(+) + L-phenylalanine <=> H(+) + NADH(2-) + NH4(+) + keto-phenylpyruvate  (intracellular)
   Genes: Arth_0971 or Arth_1423 or Arth_1470 or Arth_3157 or Arth_4029
   KEGG R00688

14. chorismate pyruvate-lyase (amino-accepting; anthranilate-forming), EC 4.1.3.27
   H(+) + anthranilate + H2O + pyruvate <=> NH4(+) + chorismate(2-)  (intracellular)
   Genes: Arth_1684
   KEGG R00985

15. 5-O-(1-Carboxyvinyl)-3-phosphoshikimate phosphate-lyase (chorismate-forming), EC 4.2.3.5
   chorismate(2-) + phosphate <=> 5-O-(1-carboxylatovinyl)-3-phosphonatoshikimate  (intracellular)
   Genes: Arth_2274 or MetaCyc_GHIF_2320_MONOMER
   KEGG R01714

16. Phosphoenolpyruvate:3-phosphoshikimate 5-O-(1-carboxyvinyl)-transferase, EC 2.5.1.19
   3-phosphoshikimate + phosphoenolpyruvate <=> 5-O-(1-carboxylatovinyl)-3-phosphonatoshikimate + phosphate  (intracellular)
   Genes: Arth_2653 or MetaCyc_GHIF_2715_MONOMER
   KEGG R03460

17. Chorismate pyruvate-lyase (amino-accepting), EC 4.1.3.27
   H(+) + anthranilate + pyruvate + L-glutamate <=> chorismate(2-) + L-glutamine zwitterion  (intracellular)
   Genes: Arth_1684 or MetaCyc_GHIF_21_MONOMER or MetaCyc_GHIF_1726_MONOMER or MetaCyc_GHIF_3923_MONOMER
   KEGG R00986

18. Chorismate pyruvatemutase, EC 5.4.99.5
   chorismate(2-) <=> prephenate  (intracellular)
   Genes: Arth_2720 or MetaCyc_GHIF_2367_MONOMER or MetaCyc_GHIF_2784_MONOMER
   KEGG R01715

19. L-Phenylalanine:oxygen oxidoreductase (deaminating), EC 1.4.3.2
   H2O + dioxygen + L-phenylalanine <=> NH4(+) + keto-phenylpyruvate + hydrogen peroxide  (intracellular)
   Genes: Arth_0971 or Arth_1423 or Arth_1470 or Arth_3157 or Arth_4029
   KEGG R00689

20. L-Tyrosine:oxygen oxidoreductase (deaminating), EC 1.4.3.2
   H(+) + H2O + dioxygen + L-tyrosine zwitterion <=> H(+) + NH4(+) + 3-(4-hydroxyphenyl)pyruvate + hydrogen peroxide  (intracellular)
   Genes: Arth_0971 or Arth_1423 or Arth_1470 or Arth_3157 or Arth_4029
   KEGG R00729

21. L-tyrosine:pyruvate aminotransferase, EC 2.6.1.58
   pyruvate + L-tyrosine zwitterion <=> 3-(4-hydroxyphenyl)pyruvate + L-alanine zwitterion  (intracellular)
   Genes: Arth_0971 or Arth_1423 or Arth_1470 or Arth_3157 or Arth_4029
   KEGG R09254

22. L-phenylalanine:pyruvate aminotransferase, EC 2.6.1.58
   pyruvate + L-phenylalanine <=> keto-phenylpyruvate + L-alanine zwitterion  (intracellular)
   Genes: Arth_0971 or Arth_1423 or Arth_1470 or Arth_3157 or Arth_4029
   KEGG R00692

23. L-Phenylalanine:2-oxoglutarate aminotransferase, EC 2.6.1.1, 2.6.1.24, 2.6.1.42, 2.6.1.5, 2.6.1.57, 2.6.1.58, 2.6.1.60, 2.6.1.7, 2.6.1.9
   2-oxoglutarate + L-phenylalanine <=> keto-phenylpyruvate + L-glutamate  (intracellular)
   Genes: Arth_0971 or Arth_1470 or Arth_4029 or Arth_1423 or Arth_3157 or MetaCyc_GHIF_3065_MONOMER
   KEGG R00694

24. L-serine hydro-lyase (adding indole; L-tryptophan-forming), EC 4.2.1.122, 4.2.1.20
   H2O + L-tryptophan zwitterion <=> indole + L-serine  (intracellular)
   Genes: Arth_1688 or Arth_1689 or MetaCyc_GHIF_1730_MONOMER or MetaCyc_GHIF_1731_MONOMER
   KEGG R00674

25. Phosphoenolpyruvate:D-erythrose-4-phosphate C-(1-carboxyvinyl)transferase (phosphate hydrolysing, 2-carboxy-2-oxoethyl-forming), EC 2.5.1.54, 4.1.2.15
   H2O + D-erythrose 4-phosphate(2-) + phosphoenolpyruvate <=> 7-phospho-2-dehydro-3-deoxy-D-arabino-heptonate + phosphate  (intracellular)
   Genes: Arth_1553 or Arth_3302 or MetaCyc_GHIF_1991_MONOMER or MetaCyc_GHIF_1589_MONOMER or MetaCyc_GHIF_3373_MONOMER
   KEGG R01826

26. 2-Dehydro-3-deoxy-D-arabino-heptonate 7-phosphate phosphate-lyase (cyclyzing), EC 4.2.3.4, 4.6.1.3
   (-)-3-dehydroquinate + phosphate <=> 7-phospho-2-dehydro-3-deoxy-D-arabino-heptonate  (intracellular)
   Genes: Arth_2272 or MetaCyc_GHIF_2318_MONOMER
   KEGG R03083

27. N-(5-Phospho-D-ribosyl)anthranilate:pyrophosphate phosphoribosyl-transferase, EC 2.4.2.18
   anthranilate + 5-phosphoribosyl diphosphate <=> diphosphate(3-) + N-(5-phosphonato-beta-D-ribosyl)anthranilate  (intracellular)
   Genes: Arth_2208 or MetaCyc_GHIF_2254_MONOMER
   KEGG R01073

28. N-(5-Phospho-beta-D-ribosyl)anthranilate ketol-isomerase, EC 5.3.1.24
   N-(5-phosphonato-beta-D-ribosyl)anthranilate <=> 1-(2-carboxylatophenylamino)-1-deoxy-D-ribulose 5-phosphate(3-)  (intracellular)
   Genes: Arth_1473 or Arth_3759 or MetaCyc_GHIF_3834_MONOMER
   KEGG R03509

29. 3-Dehydroquinate hydro-lyase, EC 4.2.1.10
   H2O + 3-Dehydroshikimate <=> (-)-3-dehydroquinate  (intracellular)
   Genes: Arth_3392 or MetaCyc_GHIF_3464_MONOMER
   KEGG R03084

Subsystem: Phenylalanine, tyrosine and tryptophan biosynthesis